Valine, leucine and isoleucine degradation in Metallosphaera sedula (strain ATCC 51363 / DSM 5348)
Subsystem of Path2Models BMID000000141490, a genome-scale metabolic model of Metallosphaera sedula (strain ATCC 51363 / DSM 5348). It holds 19 reactions and 37 genes.
The model assigns no subsystems; reactions are grouped by the KEGG pathway of their KEGG reaction, so a group may be only a fragment of its pathway. Arrows are two-way because the pipeline did not curate directions.

- CoA + 2-methylacetoacetyl-CoA(4-) ⇌ acetyl-CoA(4-) + propionyl-CoA(4-) in the intracellular. acetyl-CoA:propanoyl-CoA 2-C-acetyltransferase (EC 2.3.1.16, 2.3.1.9), encoded by MSED_RS06530 [Msed_1290].
- CoA + acetoacetyl-CoA(4-) ⇌ 2 acetyl-CoA(4-) in the intracellular. Acetyl-CoA:acetyl-CoA C-acetyltransferase (EC 2.3.1.16, 2.3.1.9), encoded by MSED_RS01400 [Msed_0270] or MSED_RS01405 [Msed_0271] or MSED_RS01990 [Msed_0386] or MSED_RS02040 [Msed_0396] or MSED_RS03340 [Msed_0656].
- H(+) + CoA + (3S)-3-hydroxy-3-methylglutaryl-CoA(5-) ⇌ acetoacetyl-CoA(4-) + H2O + acetyl-CoA(4-) in the intracellular. acetyl-CoA:acetoacetyl-CoA C-acetyltransferase (thioester-hydrolysing, carboxymethyl-forming) (EC 2.3.3.10, 4.1.3.5), encoded by MSED_RS08370 [Msed_1646].
- H(+) + (S)-methylmalonyl-CoA(5-) + ADP + phosphate ⇌ ATP + bicarbonate + propionyl-CoA(4-) in the intracellular. Propanoyl-CoA:carbon-dioxide ligase (ADP-forming) (EC 6.4.1.3), encoded by MSED_RS00770 [Msed_0147] or MSED_RS00775 [Msed_0148] or MSED_RS06965 [Msed_1375].
- succinyl-CoA(5-) ⇌ (R)-methylmalonyl-CoA(5-) in the intracellular. (R)-Methylmalonyl-CoA CoA-carbonylmutase (EC 5.4.99.2), encoded by MSED_RS03250 [Msed_0638] or MSED_RS10520 [Msed_2055].
- (R)-methylmalonyl-CoA(5-) ⇌ (S)-methylmalonyl-CoA(5-) in the intracellular. Methylmalonyl-CoA epimerase (EC 5.1.99.1), encoded by mce [Msed_0639].
- AH2 + methacrylyl-CoA ⇌ isobutyryl-CoA + an oxidized electron acceptor in the intracellular. 2-methylpropanoyl-CoA:(acceptor) 2,3-oxidoreductase (EC 1.3.8.1, 1.3.8.7, 1.3.99.-, 1.3.99.12), encoded by MSED_RS01420 [Msed_0274].
- AH2 + 2-methylbut-2-enoyl-CoA ⇌ 2-methylbutanoyl-CoA + an oxidized electron acceptor in the intracellular. (S)-2-methylbutanoyl-CoA:acceptor 2,3-oxidoreductase (EC 1.3.8.1, 1.3.8.7, 1.3.99.12, 1.3.99.2, 1.3.99.3), encoded by MSED_RS01420 [Msed_0274].
- dihydrolipoylprotein + 2-methylbutanoyl-CoA ⇌ CoA + [Dihydrolipoyllysine-residue (2-methylpropanoyl)transferase] S-(2-methylbutanoyl)dihydrolipoyllysine in the intracellular. (S)-2-methylbutanoyl-CoA:enzyme N6-(dihydrolipoyl)lysine S-(2-methylbutanoyl)transferase (EC 2.3.1.168), encoded by MSED_RS05520 [Msed_1091] or MSED_RS07865 [Msed_1551] or MSED_RS10100 [Msed_1971] or MSED_RS10285 [Msed_2009].
- H(+) + [Dihydrolipoyllysine-residue (2-methylpropanoyl)transferase] S-(2-methylbutanoyl)dihydrolipoyllysine + Thiamine diphosphate ⇌ 2-Methyl-1-hydroxybutyl-TPP + Enzyme N6-(lipoyl)lysine in the intracellular. R07604 (EC 1.2.4.4), encoded by MSED_RS05520 [Msed_1091] or MSED_RS07865 [Msed_1551] or MSED_RS10100 [Msed_1971] or MSED_RS10285 [Msed_2009].
- 2 H(+) + (S)-3-methyl-2-oxovalerate + Thiamine diphosphate ⇌ CO(2) + 2-Methyl-1-hydroxybutyl-TPP in the intracellular. R07603 (EC 1.2.4.4), encoded by MSED_RS05520 [Msed_1091] or MSED_RS07865 [Msed_1551] or MSED_RS10100 [Msed_1971] or MSED_RS10285 [Msed_2009].
- H(+) + CO(2) + reduced ferredoxin + isobutyryl-CoA ⇌ CoA + oxidized ferredoxin + 3-methyl-2-oxobutanoate in the intracellular. 3-methyl-2-oxobutanoate:ferredoxin oxidoreductase (decarboxylating;CoA-2-methylpropanoylating) (EC 1.2.7.7), encoded by MetaCyc_GH1O_521_MONOMER or MetaCyc_GH1O_524_MONOMER.
- 3-methyl-2-oxobutanoate + L-glutamate ⇌ L-valine zwitterion + 2-oxoglutarate in the intracellular. L-Valine:2-oxoglutarate aminotransferase (EC 2.6.1.42, 2.6.1.6), no gene assigned.
- 2-oxoglutarate + L-isoleucine zwitterion ⇌ (S)-3-methyl-2-oxovalerate + L-glutamate in the intracellular. L-Isoleucine:2-oxoglutarate aminotransferase (EC 2.6.1.42, 2.6.1.67), no gene assigned.
- 4-methyl-2-oxopentanoate + L-glutamate ⇌ L-leucine zwitterion + 2-oxoglutarate in the intracellular. L-Leucine:2-oxoglutarate aminotransferase (EC 2.6.1.42, 2.6.1.6, 2.6.1.67), no gene assigned.
- H(+) + NADH(2-) + Enzyme N6-(lipoyl)lysine ⇌ dihydrolipoylprotein + NAD(+) in the intracellular. enzyme N6-(dihydrolipoyl)lysine:NAD+ oxidoreductase (EC 1.8.1.4), encoded by MSED_RS05520 [Msed_1091] or MSED_RS07865 [Msed_1551] or MSED_RS10100 [Msed_1971] or MSED_RS10285 [Msed_2009] or MSED_RS02675 [Msed_0524] or MSED_RS02680 [Msed_0525] or MSED_RS06155 [Msed_1212] or MSED_RS06160 [Msed_1213] or MSED_RS01585 [Msed_0306] or MSED_RS01590 [Msed_0307] or MSED_RS01595 [Msed_0308] or porB [Msed_0309] or MSED_RS02590 [Msed_0507] or MSED_RS02595 [Msed_0508] or MSED_RS02600 [Msed_0509] or MSED_RS02605 [Msed_0510] or MSED_RS06085 [Msed_1199] or MSED_RS06090 [Msed_1200] or MSED_RS06095 [Msed_1201].
- 3-hydroxy-2-isobutyrate + NAD(+) ⇌ H(+) + NADH(2-) + (S)-methylmalonate semialdehyde in the intracellular. 3-Hydroxy-2-methylpropanoate:NAD+ oxidoreductase (EC 1.1.1.31, 1.1.1.35), encoded by MSED_RS08965 [Msed_1759].
- H(+) + isovaleryl-CoA + FAD ⇌ H(+) + FADH2 + 3-methylbut-2-enoyl-CoA in the intracellular. 3-methylbutanoyl-CoA:(acceptor) 2,3-oxidoreductase (EC 1.3.8.4, 1.3.8.7, 1.3.99.10, 1.3.99.3), encoded by MSED_RS01420 [Msed_0274].
- H2O + 3-methylglutaconyl-CoA ⇌ (3S)-3-hydroxy-3-methylglutaryl-CoA(5-) in the intracellular. (S)-3-Hydroxy-3-methylglutaryl-CoA hydro-lyase (trans-3-methylglutaconyl-CoA-forming) (EC 4.2.1.18), encoded by MetaCyc_GH1O_580_MONOMER.

Genes: MSED_RS05520, MSED_RS07865, MSED_RS10100, MSED_RS10285, MSED_RS02675, MSED_RS02680, MSED_RS06155, MSED_RS06160, MSED_RS01585, MSED_RS01590, MSED_RS01595, porB, MSED_RS02590, MSED_RS02595, MSED_RS02600, MSED_RS02605, MSED_RS06085, MSED_RS06090, MSED_RS06095, MSED_RS01400, MSED_RS01405, MSED_RS01990, MSED_RS02040, MSED_RS03340, MSED_RS08370, MSED_RS06530, MSED_RS03250, MSED_RS10520, mce, MSED_RS00770, MSED_RS00775, MSED_RS06965, MSED_RS08965, MSED_RS01420, MetaCyc_GH1O_580_MONOMER, MetaCyc_GH1O_521_MONOMER, MetaCyc_GH1O_524_MONOMER